One subsystem of SGB_006 (petemeng/metagenomics-best-practices), a genome-scale metabolic model of an organism or community that the file does not name: 44 reactions and 8 genes.

- ATP + CoA + Succinate ⇌ Phosphate + ADP + Succinyl-CoA in the cytosol. Succinate:CoA ligase (ADP-forming) (EC 6.2.1.5), encoded by (SGB_006__k141_31163_6 or SGB_006__k141_8502_11) and SGB_006__k141_8502_10. KEGG R00405; MetaNetX MNXR104635.
- CoA + 3-Oxoadipyl-CoA → Acetyl-CoA + Succinyl-CoA in the cytosol. Succinyl-CoA:acetyl-CoA C-acyltransferase (EC 2.3.1.16, 2.3.1.9), encoded by SGB_006__k141_11531_14 or SGB_006__k141_28421_6 or SGB_006__k141_57097_2. KEGG R00829; MetaNetX MNXR94967.
- NAD + (S)-3-Hydroxybutyryl-CoA ⇌ H+ + NADH + Acetoacetyl-CoA in the cytosol. (S)-3-Hydroxybutanoyl-CoA:NAD+ oxidoreductase (EC 1.1.1.35), encoded by SGB_006__k141_11531_13 or SGB_006__k141_6409_2. KEGG R01975; MetaNetX MNXR100541.
- H+ + ATP + CoA + Itaconate ⇌ Phosphate + ADP + Itaconyl-CoA in the cytosol. Itaconate:CoA ligase (ADP-forming) (EC 6.2.1.5), encoded by (SGB_006__k141_31163_6 or SGB_006__k141_8502_11) and SGB_006__k141_8502_10. KEGG R02404; MetaNetX MNXR100884.
- 3-Hydroxypropanoyl-CoA ⇌ H2O + Acrylyl-CoA in the cytosol. 3-Hydroxypropionyl-CoA hydro-lyase (EC 4.2.1.17), encoded by SGB_006__k141_11531_13 or SGB_006__k141_6409_2. KEGG R03045; MetaNetX MNXR100691.
- 3-Hydroxyisovaleryl-CoA ⇌ H2O + H+ + Dimethylacryloyl-CoA in the cytosol. 3-Hydroxyisopentyl-CoA hydro-lyase (EC 4.2.1.17), encoded by SGB_006__k141_11531_13 or SGB_006__k141_6409_2. KEGG R04137; MetaNetX MNXR97882.
- (S)-3-Hydroxydodecanoyl-CoA ⇌ H2O + (2E)-Dodecenoyl-CoA in the cytosol. (S)-3-Hydroxydodecanoyl-CoA hydro-lyase (EC 4.2.1.17), encoded by SGB_006__k141_11531_13 or SGB_006__k141_6409_2. KEGG R04170; MetaNetX MNXR97890.
- 2-methyl-3-hydroxy-butyryl-CoA ⇌ H2O + Tiglyl-CoA in the cytosol. (2S,3S)-3-Hydroxy-2-methylbutanoyl-CoA hydro-liase (EC 4.2.1.17), encoded by SGB_006__k141_11531_13 or SGB_006__k141_6409_2. KEGG R04204; MetaNetX MNXR97894.
- H2O + H+ + Tiglyl-CoA ⇌ 3-Hydroxy-2-methyl-butyryl-CoA in the cytosol. Enoyl-CoA-hydratase-1 (EC 4.2.1.17), encoded by SGB_006__k141_11531_13 or SGB_006__k141_6409_2.
- H2O + Methacrylyl-CoA ⇌ (S)-3-Hydroxyisobutyryl-CoA in the cytosol. (S)-3-Hydroxyisobutyryl-CoA hydro-lyase (EC 4.2.1.17), encoded by SGB_006__k141_11531_13 or SGB_006__k141_6409_2. MetaNetX MNXR97885.
- NAD + (S)-3-Hydroxyhexadecanoyl-CoA ⇌ H+ + NADH + 3-Oxopalmitoyl-CoA in the cytosol. (S)-3-Hydroxyhexadecanoyl-CoA:NAD+ oxidoreductase (EC 1.1.1.35), encoded by SGB_006__k141_11531_13 or SGB_006__k141_6409_2. KEGG R04737; MetaNetX MNXR100548.
- (S)-3-Hydroxyhexadecanoyl-CoA ⇌ H2O + (2E)-Hexadecenoyl-CoA in the cytosol. (S)-3-Hydroxyhexadecanoyl-CoA hydro-lyase (EC 4.2.1.17), encoded by SGB_006__k141_11531_13 or SGB_006__k141_6409_2. KEGG R04738; MetaNetX MNXR97892.
- NAD + (S)-3-Hydroxydodecanoyl-CoA ⇌ H+ + NADH + 3-Oxododecanoyl-CoA in the cytosol. (S)-3-Hydroxydodecanoyl-CoA:NAD+ oxidoreductase (EC 1.1.1.35), encoded by SGB_006__k141_11531_13 or SGB_006__k141_6409_2. KEGG R04741; MetaNetX MNXR100546.
- NAD + (S)-Hydroxydecanoyl-CoA ⇌ H+ + NADH + 3-Oxodecanoyl-CoA in the cytosol. (S)-Hydroxydecanoyl-CoA:NAD+ oxidoreductase (EC 1.1.1.35), encoded by SGB_006__k141_11531_13 or SGB_006__k141_6409_2. KEGG R04743; MetaNetX MNXR100545.
- (S)-Hydroxydecanoyl-CoA ⇌ H2O + (2E)-Decenoyl-CoA in the cytosol. (S)-Hydroxydecanoyl-CoA hydro-lyase (EC 4.2.1.17), encoded by SGB_006__k141_11531_13 or SGB_006__k141_6409_2. KEGG R04744; MetaNetX MNXR97889.
- NAD + (S)-Hydroxyoctanoyl-CoA ⇌ H+ + NADH + 3-Oxooctanoyl-CoA in the cytosol. (S)-Hydroxyoctanoyl-CoA:NAD+ oxidoreductase (EC 1.1.1.35), encoded by SGB_006__k141_11531_13 or SGB_006__k141_6409_2. KEGG R04745; MetaNetX MNXR100544.
- (S)-Hydroxyoctanoyl-CoA ⇌ H2O + (2E)-Octenoyl-CoA in the cytosol. (S)-Hydroxyoctanoyl-CoA hydro-lyase (EC 4.2.1.17), encoded by SGB_006__k141_11531_13 or SGB_006__k141_6409_2. KEGG R04746; MetaNetX MNXR97888.
- NAD + (S)-Hydroxyhexanoyl-CoA ⇌ H+ + NADH + 3-Oxohexanoyl-CoA in the cytosol. (S)-Hydroxyhexanoyl-CoA:NAD+ oxidoreductase (EC 1.1.1.35), encoded by SGB_006__k141_11531_13 or SGB_006__k141_6409_2. KEGG R04748; MetaNetX MNXR100543.
- (S)-Hydroxyhexanoyl-CoA ⇌ H2O + (2E)-Hexenoyl-CoA in the cytosol. (S)-Hydroxyhexanoyl-CoA hydro-lyase (EC 4.2.1.17), encoded by SGB_006__k141_11531_13 or SGB_006__k141_6409_2. KEGG R04749; MetaNetX MNXR97886.
- NAD + 3alpha,7alpha,24-Trihydroxy-5beta-cholestanoyl-CoA ⇌ H+ + NADH + 3alpha,7alpha-Dihydroxy-5beta-24-oxocholestanoyl-CoA in the cytosol. 3alpha,7alpha,24-trihydroxy-5beta-cholestanoyl-CoA:NAD+ oxidoreductase (EC 1.1.1.35), encoded by SGB_006__k141_11531_13 or SGB_006__k141_6409_2. KEGG R04810; MetaNetX MNXR109134.
- NAD + 3alpha,7alpha,12alpha,24-Tetrahydroxy-5beta-cholestanoyl-CoA ⇌ H+ + NADH + 3alpha,7alpha,12alpha-Trihydroxy-5beta-24-oxocholestanoyl-CoA in the cytosol. 3alpha,7alpha,12alpha,24-tetrahydroxy-5beta-cholestanoyl-CoA:NAD+ oxidoreductase (EC 1.1.1.35), encoded by SGB_006__k141_11531_13 or SGB_006__k141_6409_2. KEGG R04812; MetaNetX MNXR109136.
- NAD + (24R,25R)-3alpha,7alpha,12alpha,24-Tetrahydroxy-5beta-cholestan-26- oyl-CoA ⇌ H+ + NADH + 3alpha,7alpha,12alpha-Trihydroxy-5beta-24-oxocholestanoyl-CoA in the cytosol. 3alpha,7alpha,12alpha,24-tetrahydroxy-5beta-cholestanoyl-CoA:NAD+ oxidoreductase (EC 1.1.1.35), encoded by SGB_006__k141_11531_13 or SGB_006__k141_6409_2.
- NAD + (Hydroxymethylphenyl)succinyl-CoA ⇌ H+ + NADH + Benzoylsuccinyl-CoA in the cytosol. (3S)-3-Hydroxyacyl-CoA:NAD+ oxidoreductase (EC 1.1.1.35), encoded by SGB_006__k141_11531_13 or SGB_006__k141_6409_2. KEGG R05575; MetaNetX MNXR109693.
- H2O + cis-2-Methyl-5-isopropylhexa-2,5-dienoyl-CoA ⇌ 3-Hydroxy-2,6-dimethyl-5-methylene-heptanoyl-CoA in the cytosol. cis-2-Methyl-5-isopropylhexa-2,5-dienoyl-CoA hydro-lyase (EC 4.2.1.17), encoded by SGB_006__k141_11531_13 or SGB_006__k141_6409_2. KEGG R06411; MetaNetX MNXR110228.
- H2O + trans-2-Methyl-5-isopropylhexa-2,5-dienoyl-CoA ⇌ 3-Hydroxy-2,6-dimethyl-5-methylene-heptanoyl-CoA in the cytosol. trans-2-Methyl-5-isopropylhexa-2,5-dienoyl-CoA hydro-lyase (EC 4.2.1.17), encoded by SGB_006__k141_11531_13 or SGB_006__k141_6409_2. KEGG R06412; MetaNetX MNXR110229.
- H+ + NADH + 3-Oxoadipyl-CoA → NAD + (3S)-3-Hydroxyadipyl-CoA in the cytosol. (S)-3-hydroxyacyl-CoA:NAD+ oxidoreductase (EC 1.1.1.35), encoded by SGB_006__k141_11531_13 or SGB_006__k141_6409_2. KEGG R06941; MetaNetX MNXR100555.
- H2O + 5-Carboxy-2-pentenoyl-CoA ⇌ H+ + (3S)-3-Hydroxyadipyl-CoA in the cytosol. (3S)-3-hydroxyacyl-CoA hydro-lyase (EC 4.2.1.17), encoded by SGB_006__k141_11531_13 or SGB_006__k141_6409_2. MetaNetX MNXR110666.
- NAD + (S)-3-Hydroxyacyl-CoA ⇌ H+ + NADH + 3-Oxoacyl-CoA in the cytosol. (3S)-3-Hydroxyacyl-CoA:NAD+ oxidoreductase (EC 1.1.1.35), encoded by SGB_006__k141_11531_13 or SGB_006__k141_6409_2. KEGG R01778; MetaNetX MNXR100551.
- (S)-3-Hydroxyacyl-CoA ⇌ H2O + trans-2-Enoyl-CoA in the cytosol. (3S)-3-Hydroxyacyl-CoA hydro-lyase (EC 4.2.1.17), encoded by SGB_006__k141_11531_13 or SGB_006__k141_6409_2. KEGG R02685; MetaNetX MNXR107667.
- (R)-3-Hydroxyacyl-CoA ⇌ H2O + cis-2,3-Dehydroacyl-CoA in the cytosol. (3R)-3-Hydroxyacyl-CoA hydro-lyase (EC 4.2.1.17), encoded by SGB_006__k141_11531_13 or SGB_006__k141_6409_2. KEGG R03224; MetaNetX MNXR108030.
- H+ + NADH + 3-Oxotetradecanoyl-CoA → NAD + (S)-3-Hydroxytetradecanoyl-CoA in the cytosol. (S)-3-Hydroxytetradecanoyl-CoA:NAD+ oxidoreductase (EC 1.1.1.35), encoded by SGB_006__k141_11531_13 or SGB_006__k141_6409_2. KEGG R04739; MetaNetX MNXR100547.
- (S)-3-Hydroxytetradecanoyl-CoA ⇌ H2O + (2E)-Tetradecenoyl-CoA in the cytosol. (S)-3-Hydroxytetradecanoyl-CoA hydro-lyase (EC 4.2.1.17), encoded by SGB_006__k141_11531_13 or SGB_006__k141_6409_2. KEGG R04740; MetaNetX MNXR97891.
- 3-Hydroxy-OPC8-CoA ⇌ H2O + trans-2-Enoyl-OPC8-CoA in the cytosol. rxn07679 (EC 4.2.1.17), encoded by SGB_006__k141_11531_13 or SGB_006__k141_6409_2. KEGG R07889; MetaNetX MNXR111472.
- NAD + 3-Hydroxy-OPC8-CoA ⇌ H+ + NADH + 3-Oxo-OPC8-CoA in the cytosol. rxn07680 (EC 1.1.1.35), encoded by SGB_006__k141_11531_13 or SGB_006__k141_6409_2. KEGG R07890; MetaNetX MNXR111473.
- 3-Hydroxy-OPC6-CoA ⇌ H2O + trans-2-Enoyl-OPC6-CoA in the cytosol. rxn07683 (EC 4.2.1.17), encoded by SGB_006__k141_11531_13 or SGB_006__k141_6409_2. KEGG R07893; MetaNetX MNXR111476.
- NAD + 3-Hydroxy-OPC6-CoA ⇌ H+ + NADH + 3-Oxo-OPC6-CoA in the cytosol. rxn07684 (EC 1.1.1.35), encoded by SGB_006__k141_11531_13 or SGB_006__k141_6409_2. KEGG R07894; MetaNetX MNXR111477.
- 3-Hydroxy-OPC4-CoA ⇌ H2O + trans-2-Enoyl-OPC4-CoA in the cytosol. rxn07687 (EC 4.2.1.17), encoded by SGB_006__k141_11531_13 or SGB_006__k141_6409_2. KEGG R07897; MetaNetX MNXR111480.
- NAD + 3-Hydroxy-OPC4-CoA ⇌ H+ + NADH + 3-Oxo-OPC4-CoA in the cytosol. rxn07688 (EC 1.1.1.35), encoded by SGB_006__k141_11531_13 or SGB_006__k141_6409_2. KEGG R07898; MetaNetX MNXR111481.
- H2O + (2E)-5-Methylhexa-2,4-dienoyl-CoA ⇌ 3-Hydroxy-5-methylhex-4-enoyl-CoA in the cytosol. 3-hydroxy-5-methylhex-4-enoyl-CoA hydro-lyase (EC 4.2.1.17), encoded by SGB_006__k141_11531_13 or SGB_006__k141_6409_2. KEGG R08093; MetaNetX MNXR111672.
- NAD + 3-Hydroxy-5-methylhex-4-enoyl-CoA ⇌ H+ + NADH + 5-Methyl-3-oxo-4-hexenoyl-CoA in the cytosol. 3-hydroxy-5-methylhex-4-enoyl-CoA:NAD+ oxidoreductase (EC 1.1.1.35), encoded by SGB_006__k141_11531_13 or SGB_006__k141_6409_2. KEGG R08094; MetaNetX MNXR111673.
- (S)-3-Hydroxyoctadecanoyl-CoA ⇌ H2O + (2E)-Octadecenoyl-CoA in the cytosol. 3-hydroxyacyl-CoA dehydratase (3-hydroxyoctadecanoyl-CoA) (EC 4.2.1.17), encoded by SGB_006__k141_11531_13 or SGB_006__k141_6409_2.
- NAD + (S)-3-Hydroxyoctadecanoyl-CoA → H+ + NADH + 3-Oxostearoyl-CoA in the cytosol. 3-hydroxyacyl-CoA dehydrogenase (3-oxooctadecanoyl-CoA) (EC 1.1.1.35), encoded by SGB_006__k141_11531_13 or SGB_006__k141_6409_2.
- H2O + H+ + Methacrylyl-CoA ⇌ 3-Hydroxyisobutyryl-CoA in the cytosol. Enoyl-CoA hydratase (EC 4.2.1.17), encoded by SGB_006__k141_11531_13 or SGB_006__k141_6409_2.
- NAD + (2R)-3-hydroxy-2-methylpropanoate ⇌ H+ + NADH + (2S)-2-methyl-3-oxopropanoate in the cytosol. 3-Hydroxy-2-methylpropanoate:NAD+ oxidoreductase (EC 1.1.1.35), encoded by SGB_006__k141_11531_13 or SGB_006__k141_6409_2.

Subsystem: adipate biosynthesis